Glycerophospholipid metabolism in Lactobacillus brevis ATCC 367
Subsystem of AGORA 1.03 Lactobacillus brevis ATCC 367, a genome-scale metabolic model of Lactobacillus brevis ATCC 367. It holds 140 reactions and 19 genes.

reaction | equation | compartment | EC | gene rule | PMID
13PPDHr: 1,3-propanediol dehydrogenase, reversible | 3-Hydroxypropanal + proton + Nicotinamide adenine dinucleotide - reduced <=> Propane-1,3-diol + Nicotinamide adenine dinucleotide | cytosol | - | 387344.13.peg.2085 | -
AIHPDCOATA: 14-methyl-hexa-decanoyl-ACP[acyl-carrier-protein] transferase | 14-methyl-hexa-decanoyl-ACP + Coenzyme A <=> acyl carrier protein + fa12coa,Anteiso-C17:0 CoA Anteisoheptadecanoyl-CoA | cytosol | - | 387344.13.peg.905 | -
2MBCOATA: 2-methylbutanoyl-CoA[acyl-carrier-protein] transferase | 2-methylbutanoyl-CoA(4-) + acyl carrier protein <=> 2-methylbutanoyl-ACP,2-methylbutyryl-ACP + Coenzyme A | cytosol | - | 387344.13.peg.905 | -
AIPDCOATA: 12-methyl-tetra-decanoyl-ACP[acyl-carrier-protein] transferase | 12-methyl-tetra-decanoyl-ACP + Coenzyme A <=> acyl carrier protein + fa4coa,Anteiso-C15:0 CoA Anteisopentadecanoyl-CoA | cytosol | - | 387344.13.peg.905 | -
IBCOATA: 2-methylpropionyl-CoA[acyl-carrier-protein] transferase | acyl carrier protein + isobutyryl-CoA(4-) <=> 2-methylpropionyl-ACP,isobutyryl-ACP + Coenzyme A | cytosol | - | 387344.13.peg.905 | -
IHDCOATA: 14-methyl-pentadecanoyl-ACP[acyl-carrier-protein] transferase | 14-methyl-pentadecanoyl-ACP + Coenzyme A <=> acyl carrier protein + fa6coa,Iso-C16:0 CoA Isohexadecanoyl-CoA | cytosol | - | 387344.13.peg.905 | -
IHPDCOATA: 15-methyl-hexa-decanoyl-ACP[acyl-carrier-protein] transferase | 15-methyl-hexa-decanoyl-ACP + Coenzyme A <=> acyl carrier protein + fa11coa, Iso-C17:0 CoA Isoheptadecanoyl-CoA | cytosol | - | 387344.13.peg.905 | -
IPDCOATA: 13-methyl-tetra-decanoyl-ACP[acyl-carrier-protein] transferase | 13-methyl-tetra-decanoyl-ACP + Coenzyme A <=> acyl carrier protein + fa3coa,Iso-C15:0 CoA Isopentadecanoyl-CoA | cytosol | - | 387344.13.peg.905 | -
ITDCOATA: 12-methyl-tridecanoyl-ACP[acyl-carrier-protein] transferase | 12-methyl-tridecanoyl-ACP + Coenzyme A <=> acyl carrier protein + fa1coa,Iso-C14:0 CoA Isotetradecanoyl-CoA | cytosol | - | 387344.13.peg.905 | -
IVCOATA: 3-methylbutanoyl-CoA[acyl-carrier-protein] transferase | acyl carrier protein + Isovaleryl-CoA <=> 3-methylbutanoyl-ACP,isovaleryl-ACP + Coenzyme A | cytosol | - | 387344.13.peg.905 | -
PMTCOATA: hexadecanoyl-ACP[acyl-carrier-protein] transferase | Coenzyme A + Palmitoyl-ACP (n-C16:0ACP) <=> acyl carrier protein + Palmitoyl-CoA (n-C16:0CoA) | cytosol | - | 387344.13.peg.905 | -
STCOATA: stearyl-ACP[acyl-carrier-protein] transferase | Coenzyme A + Octadecanoyl-ACP (n-C18:0ACP) <=> acyl carrier protein + Stearoyl-CoA (n-C18:0CoA) | cytosol | - | 387344.13.peg.905 | -
TDCOATA: tetradecanoyl-ACP[acyl-carrier-protein] transferase | Coenzyme A + Myristoyl-ACP (n-C14:0ACP) <=> acyl carrier protein + Tetradecanoyl-CoA (n-C14:0CoA) | cytosol | - | 387344.13.peg.905 | -
ACOAAGPAT140: myristoyl-1-acylglycerol-3-phosphate O-acyltransferase | 1-tetradecanoyl-sn-glycerol 3-phosphate + Tetradecanoyl-CoA (n-C14:0CoA) => Coenzyme A + 1,2-ditetradecanoyl-sn-glycerol 3-phosphate | cytosol | - | 387344.13.peg.1281 | -
DASYN140: CDP-diacylglycerol synthetase (n-C14:0) | CTP + proton + 1,2-ditetradecanoyl-sn-glycerol 3-phosphate => CDP-1,2-ditetradecanoylglycerol + Diphosphate | cytosol | 2.7.7.41 | 387344.13.peg.1269 | -
PGSA140: Phosphatidylglycerol synthase (n-C14:0) | CDP-1,2-ditetradecanoylglycerol + Glycerol 3-phosphate => CMP + proton + Phosphatidylglycerophosphate (ditetradecanoyl, n-C14:0) | cytosol | - | 387344.13.peg.1170 | -
ACOAAGPAT180: stearoyl-1-acylglycerol-3-phosphate O-acyltransferase | 1-octadecanoyl-sn-glycerol 3-phosphate + Stearoyl-CoA (n-C18:0CoA) => Coenzyme A + 1,2-dioctadecanoyl-sn-glycerol 3-phosphate | cytosol | - | 387344.13.peg.1281 | -
DASYN180: CDP-diacylglycerol synthetase (n-C18:0) | CTP + proton + 1,2-dioctadecanoyl-sn-glycerol 3-phosphate => CDP-1,2-dioctadecanoylglycerol + Diphosphate | cytosol | 2.7.7.41 | 387344.13.peg.1269 | -
PGSA180: Phosphatidylglycerol synthase (n-C18:0) | CDP-1,2-dioctadecanoylglycerol + Glycerol 3-phosphate => CMP + proton + Phosphatidylglycerophosphate (dioctadecanoyl, n-C18:0) | cytosol | 2.7.8.5 | 387344.13.peg.1170 | -
ACOAAGPAT160: palmitoyl-1-acylglycerol-3-phosphate O-acyltransferase | 1-hexadecanoyl-sn-glycerol 3-phosphate + Palmitoyl-CoA (n-C16:0CoA) => Coenzyme A + 1,2-dihexadecanoyl-sn-glycerol 3-phosphate | cytosol | - | 387344.13.peg.1281 | -
DASYN160: CDP-diacylglycerol synthetase (n-C16:0) | CTP + proton + 1,2-dihexadecanoyl-sn-glycerol 3-phosphate => CDP-1,2-dihexadecanoylglycerol + Diphosphate | cytosol | 2.7.7.41 | 387344.13.peg.1269 | -
PGSA160: Phosphatidylglycerol synthase (n-C16:0) | CDP-1,2-dihexadecanoylglycerol + Glycerol 3-phosphate => CMP + proton + Phosphatidylglycerophosphate (dihexadecanoyl, n-C16:0) | cytosol | 2.7.8.5 | 387344.13.peg.1170 | -
ACOAAGPATI14: isotetradecanoyl-1-acylglycerol-3-phosphate O-acyltransferase | 1-isotetradecanoyl-sn-glycerol 3-phosphate (12-methyl-tridecanoyl, iso-C14) + fa1coa,Iso-C14:0 CoA Isotetradecanoyl-CoA => Coenzyme A + proton + 1,2-diisotetradecanoyl-sn-glycerol 3-phosphate (12-methyl-tridecanoyl, iso-C14) | cytosol | - | 387344.13.peg.1281 | -
DASYNI14: isotetradecanoyl-phosphatidate cytidylyltransferase | CTP + proton + 1,2-diisotetradecanoyl-sn-glycerol 3-phosphate (12-methyl-tridecanoyl, iso-C14) => CDP-1,2-diisotetradecanoylglycerol (12-methyl-tridecanoyl, iso-C14) + Diphosphate | cytosol | - | 387344.13.peg.1269 | -
PGSAI14: isotetradecanoyl-CDPdiacylglycerolsn-glycerol-3-phosphate 3-phosphatidyltransferase | CDP-1,2-diisotetradecanoylglycerol (12-methyl-tridecanoyl, iso-C14) + Glycerol 3-phosphate => CMP + proton + Phosphatidylglycerophosphate (12-methyltridecanoyl, iso-C14) | cytosol | - | 387344.13.peg.1170 | -
G3PATI14: isotetradecanoyl-glycerol-3-phosphate O-acyltransferase | Glycerol 3-phosphate + proton + fa1coa,Iso-C14:0 CoA Isotetradecanoyl-CoA => 1-isotetradecanoyl-sn-glycerol 3-phosphate (12-methyl-tridecanoyl, iso-C14) + Coenzyme A | cytosol | - | 387344.13.peg.774 and 387344.13.peg.927 | -
ACOAAGPATI15: isopentadecanoyl-1-acylglycerol-3-phosphate O-acyltransferase | 1-isopentadecanoyl-sn-glycerol 3-phosphate (13-methyl-tetradecanoyl, iso-C15) + fa3coa,Iso-C15:0 CoA Isopentadecanoyl-CoA => Coenzyme A + proton + 1,2-diisopentadecanoyl-sn-glycerol 3-phosphate (13-methyl-tetradecanoyl, iso-C15) | cytosol | - | 387344.13.peg.1281 | -
DASYNI15: isopentadecanoyl-phosphatidate cytidylyltransferase | CTP + proton + 1,2-diisopentadecanoyl-sn-glycerol 3-phosphate (13-methyl-tetradecanoyl, iso-C15) => CDP-1,2-diisopentadecanoylglycerol (13-methyl-tetradecanoyl, iso-C15) + Diphosphate | cytosol | - | 387344.13.peg.1269 | -
PGSAI15: isopentadecanoyl-CDPdiacylglycerolsn-glycerol-3-phosphate 3-phosphatidyltransferase | CDP-1,2-diisopentadecanoylglycerol (13-methyl-tetradecanoyl, iso-C15) + Glycerol 3-phosphate => CMP + proton + Phosphatidylglycerophosphate (13-methyltetradecanoyl, iso-C15) | cytosol | - | 387344.13.peg.1170 | -
G3PATI15: isopentadecanoyl-glycerol-3-phosphate O-acyltransferase | Glycerol 3-phosphate + proton + fa3coa,Iso-C15:0 CoA Isopentadecanoyl-CoA => 1-isopentadecanoyl-sn-glycerol 3-phosphate (13-methyl-tetradecanoyl, iso-C15) + Coenzyme A | cytosol | - | 387344.13.peg.774 and 387344.13.peg.927 | -
ACOAAGPATI17: isoheptadecanoyl-1-acylglycerol-3-phosphate O-acyltransferase | 1-isoheptadecanoyl-sn-glycerol 3-phosphate (15-methyl-hexadecanoyl, iso-C17) + fa11coa, Iso-C17:0 CoA Isoheptadecanoyl-CoA => Coenzyme A + 1,2-diisoheptadecanoyl-sn-glycerol 3-phosphate (15-methyl-hexadecanoyl, iso-C17) | cytosol | - | 387344.13.peg.1281 | -
DASYNI17: isoheptadecanoyl-phosphatidate cytidylyltransferase | CTP + proton + 1,2-diisoheptadecanoyl-sn-glycerol 3-phosphate (15-methyl-hexadecanoyl, iso-C17) => CDP-1,2-diisoheptadecanoylglycerol (15-methyl-hexadecanoyl, iso-C17) + Diphosphate | cytosol | - | 387344.13.peg.1269 | -
PGSAI17: isoheptadecanoyl-CDPdiacylglycerolsn-glycerol-3-phosphate 3-phosphatidyltransferase | CDP-1,2-diisoheptadecanoylglycerol (15-methyl-hexadecanoyl, iso-C17) + Glycerol 3-phosphate => CMP + proton + Phosphatidylglycerophosphate (15-methyl-hexadecanoyl, iso-C17) | cytosol | - | 387344.13.peg.1170 | -
G3PATI17: isoheptadecanoyl-glycerol-3-phosphate O-acyltransferase | Glycerol 3-phosphate + fa11coa, Iso-C17:0 CoA Isoheptadecanoyl-CoA => 1-isoheptadecanoyl-sn-glycerol 3-phosphate (15-methyl-hexadecanoyl, iso-C17) + Coenzyme A | cytosol | - | 387344.13.peg.774 and 387344.13.peg.927 | -
ACOAAGPATI16: isohexadecanoyl-1-acylglycerol-3-phosphate O-acyltransferase | 1-isohexadecanoyl-sn-glycerol 3-phosphate (14-methyl-pentadecanoyl, iso-C16) + fa6coa,Iso-C16:0 CoA Isohexadecanoyl-CoA => Coenzyme A + proton + 1,2-diisohexadecanoyl-sn-glycerol 3-phosphate (14-methyl-pentadecanoyl, iso-C16) | cytosol | - | 387344.13.peg.1281 | -
DASYNI16: isohexadecanoyl-phosphatidate cytidylyltransferase | CTP + proton + 1,2-diisohexadecanoyl-sn-glycerol 3-phosphate (14-methyl-pentadecanoyl, iso-C16) => CDP-1,2-diisohexadecanoylglycerol (14-methyl-pentadecanoyl, iso-C16) + Diphosphate | cytosol | - | 387344.13.peg.1269 | -
PGSAI16: isohexadecanoyl-CDPdiacylglycerolsn-glycerol-3-phosphate 3-phosphatidyltransferase | CDP-1,2-diisohexadecanoylglycerol (14-methyl-pentadecanoyl, iso-C16) + Glycerol 3-phosphate => CMP + proton + Phosphatidylglycerophosphate (14-methylpentadecanoyl, iso-C16) | cytosol | - | 387344.13.peg.1170 | -
G3PATI16: isohexadecanoyl-glycerol-3-phosphate O-acyltransferase | Glycerol 3-phosphate + proton + fa6coa,Iso-C16:0 CoA Isohexadecanoyl-CoA => 1-isohexadecanoyl-sn-glycerol 3-phosphate (14-methyl-pentadecanoyl, iso-C16) + Coenzyme A | cytosol | - | 387344.13.peg.774 and 387344.13.peg.927 | -
ACOAAGPATAI15: anteisopentadecanoyl-1-acylglycerol-3-phosphate O-acyltransferase | 1-anteisopentadecanoyl-sn-glycerol 3-phosphate (12-methyl-tetradecanoyl, anteiso-C15) + fa4coa,Anteiso-C15:0 CoA Anteisopentadecanoyl-CoA => Coenzyme A + proton + 1,2-dianteisopentadecanoyl-sn-glycerol 3-phosphate (12-methyl-tetradecanoyl, anteiso-C15) | cytosol | - | 387344.13.peg.1281 | -
DASYNAI15: anteisopentadecanoyl-phosphatidate cytidylyltransferase | CTP + proton + 1,2-dianteisopentadecanoyl-sn-glycerol 3-phosphate (12-methyl-tetradecanoyl, anteiso-C15) => CDP-1,2-dianteisopentadecanoylglycerol (12-methyl-tetradecanoyl, anteiso-C15) + Diphosphate | cytosol | - | 387344.13.peg.1269 | -
PGSAAI15: anteisopentadecanoyl-CDPdiacylglycerolsn-glycerol-3-phosphate 3-phosphatidyltransferase | CDP-1,2-dianteisopentadecanoylglycerol (12-methyl-tetradecanoyl, anteiso-C15) + Glycerol 3-phosphate => CMP + proton + Phosphatidylglycerophosphate (12-methyl-tetradecanoyl, anteiso-C15) | cytosol | - | 387344.13.peg.1170 | -
G3PATAI15: anteisopentadecanoyl-glycerol-3-phosphate O-acyltransferase | fa4coa,Anteiso-C15:0 CoA Anteisopentadecanoyl-CoA + Glycerol 3-phosphate + proton => 1-anteisopentadecanoyl-sn-glycerol 3-phosphate (12-methyl-tetradecanoyl, anteiso-C15) + Coenzyme A | cytosol | - | 387344.13.peg.774 and 387344.13.peg.927 | -
ACOAAGPATAI17: anteisoheptadecanoyl-1-acylglycerol-3-phosphate O-acyltransferase | 1-anteisoheptadecanoyl-sn-glycerol 3-phosphate (14-methyl-hexadecanoyl, anteiso-C17) + fa12coa,Anteiso-C17:0 CoA Anteisoheptadecanoyl-CoA => Coenzyme A + 1,2-dianteisoheptadecanoyl-sn-glycerol 3-phosphate (14-methyl-hexadecanoyl, anteiso-C17) | cytosol | - | 387344.13.peg.1281 | -
DASYNAI17: anteisoheptadecanoyl-phosphatidate cytidylyltransferase | CTP + proton + 1,2-dianteisoheptadecanoyl-sn-glycerol 3-phosphate (14-methyl-hexadecanoyl, anteiso-C17) => CDP-1,2-dianteisoheptadecanoylglycerol (14-methyl-hexadecanoyl, anteiso-C17) + Diphosphate | cytosol | - | 387344.13.peg.1269 | -
PGSAAI17: anteisoheptadecanoyl-CDPdiacylglycerolsn-glycerol-3-phosphate 3-phosphatidyltransferase | CDP-1,2-dianteisoheptadecanoylglycerol (14-methyl-hexadecanoyl, anteiso-C17) + Glycerol 3-phosphate => CMP + proton + Phosphatidylglycerophosphate (14-methyl-hexadecanoyl, anteiso-C17) | cytosol | - | 387344.13.peg.1170 | -
G3PATAI17: anteisoheptadecanoyl-glycerol-3-phosphate O-acyltransferase | fa12coa,Anteiso-C17:0 CoA Anteisoheptadecanoyl-CoA + Glycerol 3-phosphate => 1-anteisoheptadecanoyl-sn-glycerol 3-phosphate (14-methyl-hexadecanoyl, anteiso-C17) + Coenzyme A | cytosol | - | 387344.13.peg.774 and 387344.13.peg.927 | -
CLPNS140: myristoyl-cardiolipin synthase | 2 Phosphatidylglycerol (ditetradecanoyl, n-C14:0) <=> cardiolipin (tetratetradecanoyl, n-C14:0) + Glycerol | cytosol | - | 387344.13.peg.2179 | -
CLPNS160: palmitoyl-cardiolipin synthase | 2 Phosphatidylglycerol (dihexadecanoyl, n-C16:0) <=> cardiolipin (tetrahexadecanoyl, n-C16:0) + Glycerol | cytosol | - | 387344.13.peg.2179 | -
CLPNS180: stearoyl-cardiolipin synthase | 2 Phosphatidylglycerol (dioctadecanoyl, n-C18:0) <=> cardiolipin (tetraoctadecanoyl, n-C18:0) + Glycerol | cytosol | - | 387344.13.peg.2179 | -
CLPNSAI15: anteisopentadecanoyl-cardiolipin synthase | 2 Phosphatidylglycerol (12-methyl-tetradecanoyl, anteiso-C15) <=> cardiolipin (12-methyl-tetradecanoyl, anteiso-C15) + Glycerol | cytosol | - | 387344.13.peg.2179 | -
CLPNSAI17: anteisoheptadecanoyl-cardiolipin synthase | 2 Phosphatidylglycerol (14-methyl-hexadecanoyl, anteiso-C17) <=> cardiolipin (14-methyl-hexadecanoyl, anteiso-C17) + Glycerol | cytosol | - | 387344.13.peg.2179 | -
CLPNSI14: isotetradecanoyl-cardiolipin synthase | 2 Phosphatidylglycerol (12-methyltridecanoyl, iso-C14) <=> cardiolipin (12-methyl-tridecanoyl, iso-C14) + Glycerol | cytosol | - | 387344.13.peg.2179 | -
CLPNSI15: isopentadecanoyl-cardiolipin synthase | 2 Phosphatidylglycerol (13-methyltetradecanoyl, iso-C15) <=> cardiolipin (13-methyl-tetradecanoyl, iso-C15) + Glycerol | cytosol | - | 387344.13.peg.2179 | -
CLPNSI16: isohexadecanoyl-cardiolipin synthase | 2 Phosphatidylglycerol (14-methylpentadecanoyl, iso-C16) <=> cardiolipin (14-methyl-pentadecanoyl, iso-C16) + Glycerol | cytosol | - | 387344.13.peg.2179 | -
CLPNSI17: isoheptadecanoyl-cardiolipin synthase | 2 Phosphatidylglycerol (15-methyl-hexadecanoyl, iso-C17) <=> cardiolipin (15-methyl-hexadecanoyl, iso-C17) + Glycerol | cytosol | - | 387344.13.peg.2179 | -
GLYCDx: Glycerol dehydrogenase | Glycerol + Nicotinamide adenine dinucleotide => glycerone + proton + Nicotinamide adenine dinucleotide - reduced | cytosol | 1.1.1.6 | 387344.13.peg.2058 | -
GLYK: Glycerol Kinase | ATP + Glycerol => ADP + Glycerol 3-phosphate + proton | cytosol | 2.7.1.30 | 387344.13.peg.237 or 387344.13.peg.869 | -
G3PAT120: glycerol-3-phosphate acyltransferase (C12:0) | Dodecanoyl-ACP (n-C12:0ACP) + Glycerol 3-phosphate => 1-acyl-sn-glycerol 3-phosphate(2-) + acyl carrier protein | cytosol | 2.3.1.15 | 387344.13.peg.774 and 387344.13.peg.927 | -
AGPAT120: 1-tetradecanoyl-sn-glycerol 3-phosphate O-acyltransferase (n-C12:0) | 1-acyl-sn-glycerol 3-phosphate(2-) + Dodecanoyl-ACP (n-C12:0ACP) => acyl carrier protein + 1,2-didodecanoyl-sn-glycerol 3-phosphate | cytosol | 2.3.1.51 | 387344.13.peg.1281 | -
DASYN120: CDP-diacylglycerol synthetase (n-C12:0) | CTP + proton + 1,2-didodecanoyl-sn-glycerol 3-phosphate => CDP-1,2-didodecanoylglycerol + Diphosphate | cytosol | 2.7.7.41 | 387344.13.peg.1269 | -
PGSA120: Phosphatidylglycerol synthase (n-C12:0) | CDP-1,2-didodecanoylglycerol + Glycerol 3-phosphate => CMP + proton + Phosphatidylglycerophosphate (didodecanoyl, n-C12:0) | cytosol | 2.7.8.5 | 387344.13.peg.1170 | -
LPLIPAL1A120: Lysophospholipase L1 (2-acylglycerophosphotidate, n-C12:0) | 1-acyl-sn-glycerol 3-phosphate(2-) + Water => laurate + Glycerol 3-phosphate + proton | cytosol | - | 387344.13.peg.1752 and 387344.13.peg.1753 | -
G3PAT140: glycerol-3-phosphate acyltransferase (C14:0) | Glycerol 3-phosphate + Myristoyl-ACP (n-C14:0ACP) => 1-tetradecanoyl-sn-glycerol 3-phosphate + acyl carrier protein | cytosol | 2.3.1.15 | 387344.13.peg.774 and 387344.13.peg.927 | -
AGPAT140: 1-tetradecanoyl-sn-glycerol 3-phosphate O-acyltransferase (n-C14:0) | 1-tetradecanoyl-sn-glycerol 3-phosphate + Myristoyl-ACP (n-C14:0ACP) => acyl carrier protein + 1,2-ditetradecanoyl-sn-glycerol 3-phosphate | cytosol | 2.3.1.51 | 387344.13.peg.1281 | -
LPLIPAL1A140: Lysophospholipase L1 (2-acylglycerophosphotidate, n-C14:0) | 1-tetradecanoyl-sn-glycerol 3-phosphate + Water => Glycerol 3-phosphate + proton + tetradecanoate (n-C14:0) | cytosol | - | 387344.13.peg.1752 and 387344.13.peg.1753 | -
G3PAT141: glycerol-3-phosphate acyltransferase (C14:1) | Glycerol 3-phosphate + cis-tetradec-7-enoyl-[acyl-carrier protein] (n-C14:1) => 1-tetradec-7-enoyl-sn-glycerol 3-phosphate + acyl carrier protein | cytosol | 2.3.1.15 | 387344.13.peg.774 and 387344.13.peg.927 | -
AGPAT141: 1-tetradec-7-enoyl-sn-glycerol 3-phosphate O-acyltransferase (n-C14:1) | 1-tetradec-7-enoyl-sn-glycerol 3-phosphate + cis-tetradec-7-enoyl-[acyl-carrier protein] (n-C14:1) => acyl carrier protein + 1,2-ditetradec-7-enoyl-sn-glycerol 3-phosphate | cytosol | 2.3.1.51 | 387344.13.peg.1281 | -
DASYN141: CDP-diacylglycerol synthetase (n-C14:1) | CTP + proton + 1,2-ditetradec-7-enoyl-sn-glycerol 3-phosphate => CDP-1,2-ditetradec-7-enoylglycerol + Diphosphate | cytosol | 2.7.7.41 | 387344.13.peg.1269 | -
PGSA141: Phosphatidylglycerol synthase (n-C14:1) | CDP-1,2-ditetradec-7-enoylglycerol + Glycerol 3-phosphate => CMP + proton + Phosphatidylglycerophosphate (ditetradec-7-enoyl, n-C14:1) | cytosol | - | 387344.13.peg.1170 | -
LPLIPAL1A141: Lysophospholipase L1 (2-acylglycerophosphotidate, n-C14:1) | 1-tetradec-7-enoyl-sn-glycerol 3-phosphate + Water => Glycerol 3-phosphate + proton + tetradecenoate (n-C14:1) | cytosol | - | 387344.13.peg.1752 and 387344.13.peg.1753 | -
G3PAT160: glycerol-3-phosphate acyltransferase (C16:0) | Glycerol 3-phosphate + Palmitoyl-ACP (n-C16:0ACP) => 1-hexadecanoyl-sn-glycerol 3-phosphate + acyl carrier protein | cytosol | 2.3.1.15 | 387344.13.peg.774 and 387344.13.peg.927 | -
AGPAT160: 1-hexadecanoyl-sn-glycerol 3-phosphate O-acyltransferase (n-C16:0) | 1-hexadecanoyl-sn-glycerol 3-phosphate + Palmitoyl-ACP (n-C16:0ACP) => acyl carrier protein + 1,2-dihexadecanoyl-sn-glycerol 3-phosphate | cytosol | 2.3.1.51 | 387344.13.peg.1281 | -
LPLIPAL1A160: Lysophospholipase L1 (2-acylglycerophosphotidate, n-C16:0) | 1-hexadecanoyl-sn-glycerol 3-phosphate + Water => Glycerol 3-phosphate + proton + Hexadecanoate (n-C16:0) | cytosol | - | 387344.13.peg.1752 and 387344.13.peg.1753 | -
G3PAT161: glycerol-3-phosphate acyltransferase (C16:1) | Glycerol 3-phosphate + cis-hexadec-9-enoyl-[acyl-carrier protein] (n-C16:1) => 1-hexadec-9-enoyl-sn-glycerol 3-phosphate + acyl carrier protein | cytosol | 2.3.1.15 | 387344.13.peg.774 and 387344.13.peg.927 | -
AGPAT161: 1-hexadec-7-enoyl-sn-glycerol 3-phosphate O-acyltransferase (n-C16:1) | 1-hexadec-9-enoyl-sn-glycerol 3-phosphate + cis-hexadec-9-enoyl-[acyl-carrier protein] (n-C16:1) => acyl carrier protein + 1,2-dihexadec-9-enoyl-sn-glycerol 3-phosphate | cytosol | 2.3.1.51 | 387344.13.peg.1281 | -
DASYN161: CDP-diacylglycerol synthetase (n-C16:1) | CTP + proton + 1,2-dihexadec-9-enoyl-sn-glycerol 3-phosphate => CDP-1,2-dihexadec-9-enoylglycerol + Diphosphate | cytosol | 2.7.7.41 | 387344.13.peg.1269 | -
PGSA161: Phosphatidylglycerol synthase (n-C16:1) | CDP-1,2-dihexadec-9-enoylglycerol + Glycerol 3-phosphate => CMP + proton + Phosphatidylglycerophosphate (dihexadec-9-enoyl, n-C16:1) | cytosol | 2.7.8.5 | 387344.13.peg.1170 | -
LPLIPAL1A161: Lysophospholipase L1 (2-acylglycerophosphotidate, n-C16:1) | 1-hexadec-9-enoyl-sn-glycerol 3-phosphate + Water => Glycerol 3-phosphate + proton + Hexadecenoate (n-C16:1) | cytosol | - | 387344.13.peg.1752 and 387344.13.peg.1753 | -
G3PAT180: glycerol-3-phosphate acyltransferase (C18:0) | Glycerol 3-phosphate + Octadecanoyl-ACP (n-C18:0ACP) => 1-octadecanoyl-sn-glycerol 3-phosphate + acyl carrier protein | cytosol | 2.3.1.15 | 387344.13.peg.774 and 387344.13.peg.927 | -
AGPAT180: 1-octadecanoyl-sn-glycerol 3-phosphate O-acyltransferase (n-C18:0) | 1-octadecanoyl-sn-glycerol 3-phosphate + Octadecanoyl-ACP (n-C18:0ACP) => acyl carrier protein + 1,2-dioctadecanoyl-sn-glycerol 3-phosphate | cytosol | 2.3.1.51 | 387344.13.peg.1281 | -
LPLIPAL1A180: Lysophospholipase L1 (2-acylglycerophosphotidate, n-C18:0) | 1-octadecanoyl-sn-glycerol 3-phosphate + Water => Glycerol 3-phosphate + proton + octadecanoate (n-C18:0) | cytosol | - | 387344.13.peg.1752 and 387344.13.peg.1753 | -
G3PAT181: glycerol-3-phosphate acyltransferase (C18:1) | Glycerol 3-phosphate + cis-octadec-11-enoyl-[acyl-carrier protein] (n-C18:1) => 1-octadec-11-enoyl-sn-glycerol 3-phosphate + acyl carrier protein | cytosol | 2.3.1.15 | 387344.13.peg.774 and 387344.13.peg.927 | -
AGPAT181: 1-octadec-7-enoyl-sn-glycerol 3-phosphate O-acyltransferase (n-C18:1) | 1-octadec-11-enoyl-sn-glycerol 3-phosphate + cis-octadec-11-enoyl-[acyl-carrier protein] (n-C18:1) => acyl carrier protein + 1,2-dioctadec-11-enoyl-sn-glycerol 3-phosphate | cytosol | 2.3.1.51 | 387344.13.peg.1281 | -
DASYN181: CDP-diacylglycerol synthetase (n-C18:1) | CTP + proton + 1,2-dioctadec-11-enoyl-sn-glycerol 3-phosphate => CDP-1,2-dioctadec-11-enoylglycerol + Diphosphate | cytosol | 2.7.7.41 | 387344.13.peg.1269 | -
PGSA181: Phosphatidylglycerol synthase (n-C18:1) | CDP-1,2-dioctadec-11-enoylglycerol + Glycerol 3-phosphate => CMP + proton + Phosphatidylglycerophosphate (dioctadec-11-enoyl, n-C18:1) | cytosol | 2.7.8.5 | 387344.13.peg.1170 | -
LPLIPAL1A181: Lysophospholipase L1 (2-acylglycerophosphotidate, n-C18:1) | 1-octadec-11-enoyl-sn-glycerol 3-phosphate + Water => Glycerol 3-phosphate + proton + octadecenoate (n-C18:1) | cytosol | - | 387344.13.peg.1752 and 387344.13.peg.1753 | -
G3PCT: glycerol-3-phosphate cytidylyltransferase | CTP + Glycerol 3-phosphate + proton => CDPglycerol + Diphosphate | cytosol | 2.7.7.39 | 387344.13.peg.1470 | -
G3PD1: Glycerol-3-Phosphate Dehydrogenase (NAD) | Glycerol 3-phosphate + Nicotinamide adenine dinucleotide <=> Dihydroxyacetone phosphate + proton + Nicotinamide adenine dinucleotide - reduced | cytosol | 1.1.1.8, 1.1.1.94 | 387344.13.peg.623 | -
G3PD2: glycerol-3-phosphate dehydrogenase (NADP) | Glycerol 3-phosphate + Nicotinamide adenine dinucleotide phosphate <=> Dihydroxyacetone phosphate + proton + Nicotinamide adenine dinucleotide phosphate - reduced | cytosol | 1.1.1.94 | 387344.13.peg.623 | -
DAGK120: diacylglycerol kinase (n-C12:0) | 1,2-Diacyl-sn-glycerol (didodecanoyl, n-C12:0) + ATP => ADP + proton + 1,2-didodecanoyl-sn-glycerol 3-phosphate | cytosol | - | 387344.13.peg.722 | -
DAGK140: diacylglycerol kinase (n-C14:0) | 1,2-Diacyl-sn-glycerol (ditetradecanoyl, n-C14:0) + ATP => ADP + proton + 1,2-ditetradecanoyl-sn-glycerol 3-phosphate | cytosol | - | 387344.13.peg.722 | -
DAGK141: diacylglycerol kinase (n-C14:1) | 1,2-Diacyl-sn-glycerol (ditetradec-7-enoyl, n-C14:1) + ATP => ADP + proton + 1,2-ditetradec-7-enoyl-sn-glycerol 3-phosphate | cytosol | - | 387344.13.peg.722 | -
DAGK160: diacylglycerol kinase (n-C16:0) | 1,2-Diacyl-sn-glycerol (dihexadecanoyl, n-C16:0) + ATP => ADP + proton + 1,2-dihexadecanoyl-sn-glycerol 3-phosphate | cytosol | 2.7.1.107 | 387344.13.peg.722 | -
DAGK161: diacylglycerol kinase (n-C16:1) | 1,2-Diacyl-sn-glycerol (dihexadec-9-enoyl, n-C16:1) + ATP => ADP + proton + 1,2-dihexadec-9-enoyl-sn-glycerol 3-phosphate | cytosol | - | 387344.13.peg.722 | -
DAGK180: diacylglycerol kinase (n-C18:0) | 1,2-Diacyl-sn-glycerol (dioctadecanoyl, n-C18:0) + ATP => ADP + proton + 1,2-dioctadecanoyl-sn-glycerol 3-phosphate | cytosol | - | 387344.13.peg.722 | -
DAGK181: diacylglycerol kinase (n-C18:1) | 1,2-Diacyl-sn-glycerol (dioctadec-11-enoyl, n-C18:1) + ATP => ADP + proton + 1,2-dioctadec-11-enoyl-sn-glycerol 3-phosphate | cytosol | - | 387344.13.peg.722 | -
GPDDA1: Glycerophosphodiester Phosphodiesterase (Glycerophosphocholine) | sn-Glycero-3-phosphocholine + Water => Choline + Glycerol 3-phosphate + proton | cytosol | 3.1.4.2, 3.1.4.46 | 387344.13.peg.115 or 387344.13.peg.1200 or 387344.13.peg.966 | -
IAHDGK: anteisoheptadecanoyl-Diacylglycerol kinase | 1,2-Dianteisoheptadecanoyl-sn-glycerol + ATP => ADP + proton + 1,2-dianteisoheptadecanoyl-sn-glycerol 3-phosphate (14-methyl-hexadecanoyl, anteiso-C17) | cytosol | - | 387344.13.peg.722 | -
IAPDGK: anteisopentadecanoyl-Diacylglycerol kinase | 1,2-Dianteisopentadecanoyl-sn-glycerol + ATP => ADP + proton + 1,2-dianteisopentadecanoyl-sn-glycerol 3-phosphate (12-methyl-tetradecanoyl, anteiso-C15) | cytosol | - | 387344.13.peg.722 | -
IHDGK: isoheptadecanoyl-Diacylglycerol kinase | 1,2-Diisoheptadecanoyl-sn-glycerol + ATP => ADP + proton + 1,2-diisoheptadecanoyl-sn-glycerol 3-phosphate (15-methyl-hexadecanoyl, iso-C17) | cytosol | - | 387344.13.peg.722 | -
IHXDGK: isohexadecanoyl-Diacylglycerol kinase | 1,2-Diisohexadecanoyl-sn-glycerol + ATP => ADP + proton + 1,2-diisohexadecanoyl-sn-glycerol 3-phosphate (14-methyl-pentadecanoyl, iso-C16) | cytosol | - | 387344.13.peg.722 | -
IPDGK: isopentadecanoyl-Diacylglycerol kinase | 1,2-Diisopentadecanoyl-sn-glycerol + ATP => ADP + proton + 1,2-diisopentadecanoyl-sn-glycerol 3-phosphate (13-methyl-tetradecanoyl, iso-C15) | cytosol | - | 387344.13.peg.722 | -
ITDGK: isotetradecanoyl-Diacylglycerol kinase | 1,2-Diisotetradecanoyl-sn-glycerol + ATP => ADP + proton + 1,2-diisotetradecanoyl-sn-glycerol 3-phosphate (12-methyl-tridecanoyl, iso-C14) | cytosol | - | 387344.13.peg.722 | -
LPLIPAL1E120: Lysophospholipase L1 (2-acylglycerophosphoethanolamine, n-C12:0) | 1-Acyl-sn-glycero-3-phosphoethanolamine (n-C12:0) + Water => laurate + sn-Glycero-3-phosphoethanolamine + proton | cytosol | - | 387344.13.peg.1752 and 387344.13.peg.1753 | -
GPDDA2: Glycerophosphodiester phosphodiesterase (Glycerophosphoethanolamine) | sn-Glycero-3-phosphoethanolamine + Water => Ethanolamine + Glycerol 3-phosphate + proton | cytosol | 3.1.4.2, 3.1.4.46 | 387344.13.peg.115 or 387344.13.peg.1200 or 387344.13.peg.966 | -
LPLIPAL1E140: Lysophospholipase L1 (2-acylglycerophosphoethanolamine, n-C14:0) | 1-Acyl-sn-glycero-3-phosphoethanolamine (n-C14:0) + Water => sn-Glycero-3-phosphoethanolamine + proton + tetradecanoate (n-C14:0) | cytosol | - | 387344.13.peg.1752 and 387344.13.peg.1753 | -
LPLIPAL1E141: Lysophospholipase L1 (2-acylglycerophosphoethanolamine, n-C14:1) | 1-Acyl-sn-glycero-3-phosphoethanolamine (n-C14:1) + Water => sn-Glycero-3-phosphoethanolamine + proton + tetradecenoate (n-C14:1) | cytosol | - | 387344.13.peg.1752 and 387344.13.peg.1753 | -
LPLIPAL1E160: Lysophospholipase L1 (2-acylglycerophosphoethanolamine, n-C16:0) | 1-Acyl-sn-glycero-3-phosphoethanolamine (n-C16:0) + Water => sn-Glycero-3-phosphoethanolamine + proton + Hexadecanoate (n-C16:0) | cytosol | - | 387344.13.peg.1752 and 387344.13.peg.1753 | -
LPLIPAL1E161: Lysophospholipase L1 (2-acylglycerophosphoethanolamine, n-C16:1) | 1-Acyl-sn-glycero-3-phosphoethanolamine (n-C16:1) + Water => sn-Glycero-3-phosphoethanolamine + proton + Hexadecenoate (n-C16:1) | cytosol | - | 387344.13.peg.1752 and 387344.13.peg.1753 | -
LPLIPAL1E180: Lysophospholipase L1 (2-acylglycerophosphoethanolamine, n-C18:0) | 1-Acyl-sn-glycero-3-phosphoethanolamine (n-C18:0) + Water => sn-Glycero-3-phosphoethanolamine + proton + octadecanoate (n-C18:0) | cytosol | - | 387344.13.peg.1752 and 387344.13.peg.1753 | -
LPLIPAL1E181: Lysophospholipase L1 (2-acylglycerophosphoethanolamine, n-C18:1) | 1-Acyl-sn-glycero-3-phosphoethanolamine (n-C18:1) + Water => sn-Glycero-3-phosphoethanolamine + proton + octadecenoate (n-C18:1) | cytosol | - | 387344.13.peg.1752 and 387344.13.peg.1753 | -
LPLIPAL1G120: Lysophospholipase L1 (2-acylglycerophosphoglycerol, n-C12:0) | 1-Acyl-sn-glycero-3-phosphoglycerol (n-C12:0) + Water => laurate + Glycerophosphoglycerol + proton | cytosol | - | 387344.13.peg.1752 and 387344.13.peg.1753 | -
GPDDA4: Glycerophosphodiester phosphodiesterase (Glycerophosphoglycerol) | Glycerophosphoglycerol + Water => Glycerol 3-phosphate + Glycerol + proton | cytosol | 3.1.4.46 | 387344.13.peg.115 or 387344.13.peg.1200 or 387344.13.peg.966 | -
LPLIPAL1G140: Lysophospholipase L1 (2-acylglycerophosphoglycerol, n-C14:0) | 1-Acyl-sn-glycero-3-phosphoglycerol (n-C14:0) + Water => Glycerophosphoglycerol + proton + tetradecanoate (n-C14:0) | cytosol | - | 387344.13.peg.1752 and 387344.13.peg.1753 | -
LPLIPAL1G141: Lysophospholipase L1 (2-acylglycerophosphoglycerol, n-C14:1) | 1-Acyl-sn-glycero-3-phosphoglycerol (n-C14:1) + Water => Glycerophosphoglycerol + proton + tetradecenoate (n-C14:1) | cytosol | - | 387344.13.peg.1752 and 387344.13.peg.1753 | -
LPLIPAL1G160: Lysophospholipase L1 (2-acylglycerophosphoglycerol, n-C16:0) | 1-Acyl-sn-glycero-3-phosphoglycerol (n-C16:0) + Water => Glycerophosphoglycerol + proton + Hexadecanoate (n-C16:0) | cytosol | - | 387344.13.peg.1752 and 387344.13.peg.1753 | -
LPLIPAL1G161: Lysophospholipase L1 (2-acylglycerophosphoglycerol, n-C16:1) | 1-Acyl-sn-glycero-3-phosphoglycerol (n-C16:1) + Water => Glycerophosphoglycerol + proton + Hexadecenoate (n-C16:1) | cytosol | - | 387344.13.peg.1752 and 387344.13.peg.1753 | -
LPLIPAL1G180: Lysophospholipase L1 (2-acylglycerophosphoglycerol, n-C18:0) | 1-Acyl-sn-glycero-3-phosphoglycerol (n-C18:0) + Water => Glycerophosphoglycerol + proton + octadecanoate (n-C18:0) | cytosol | - | 387344.13.peg.1752 and 387344.13.peg.1753 | -
LPLIPAL1G181: Lysophospholipase L1 (2-acylglycerophosphoglycerol, n-C18:1) | 1-Acyl-sn-glycero-3-phosphoglycerol (n-C18:1) + Water => Glycerophosphoglycerol + proton + octadecenoate (n-C18:1) | cytosol | - | 387344.13.peg.1752 and 387344.13.peg.1753 | -
LPLIPAL2A120: Lysophospholipase L2 (2-acylglycerophosphotidate, n-C12:0) | 2-dodecanoyl-sn-glycerol 3-phosphate + Water => laurate + Glycerol 3-phosphate + 2 proton | cytosol | 3.1.1.5 | 387344.13.peg.1752 and 387344.13.peg.1753 | -
LPLIPAL2A140: Lysophospholipase L2 (2-acylglycerophosphotidate, n-C14:0) | 2-tetradecanoyl-sn-glycerol 3-phosphate + Water => Glycerol 3-phosphate + 2 proton + tetradecanoate (n-C14:0) | cytosol | 3.1.1.5 | 387344.13.peg.1752 and 387344.13.peg.1753 | -
LPLIPAL2A141: Lysophospholipase L2 (2-acylglycerophosphotidate, n-C14:1) | 2-tetradec-7-enoyl-sn-glycerol 3-phosphate + Water => Glycerol 3-phosphate + 2 proton + tetradecenoate (n-C14:1) | cytosol | 3.1.1.5 | 387344.13.peg.1752 and 387344.13.peg.1753 | -
LPLIPAL2A160: Lysophospholipase L2 (2-acylglycerophosphotidate, n-C16:0) | 2-hexadecanoyl-sn-glycerol 3-phosphate + Water => Glycerol 3-phosphate + 2 proton + Hexadecanoate (n-C16:0) | cytosol | 3.1.1.5 | 387344.13.peg.1752 and 387344.13.peg.1753 | -
LPLIPAL2A161: Lysophospholipase L2 (2-acylglycerophosphotidate, n-C16:1) | 2-hexadec-9-enoyl-sn-glycerol 3-phosphate + Water => Glycerol 3-phosphate + 2 proton + Hexadecenoate (n-C16:1) | cytosol | - | 387344.13.peg.1752 and 387344.13.peg.1753 | -
LPLIPAL2A180: Lysophospholipase L2 (2-acylglycerophosphotidate, n-C18:0) | 2-octadecanoyl-sn-glycerol 3-phosphate + Water => Glycerol 3-phosphate + 2 proton + octadecanoate (n-C18:0) | cytosol | 3.1.1.5 | 387344.13.peg.1752 and 387344.13.peg.1753 | -
LPLIPAL2A181: Lysophospholipase L2 (2-acylglycerophosphotidate, n-C18:1) | 2-octadec-11-enoyl-sn-glycerol 3-phosphate + Water => Glycerol 3-phosphate + 2 proton + octadecenoate (n-C18:1) | cytosol | - | 387344.13.peg.1752 and 387344.13.peg.1753 | -
LPLIPAL2E120: Lysophospholipase L2 (2-acylglycerophosphoethanolamine, n-C12:0) | 2-Acyl-sn-glycero-3-phosphoethanolamine (n-C12:0) + Water => laurate + sn-Glycero-3-phosphoethanolamine + proton | cytosol | - | 387344.13.peg.1752 and 387344.13.peg.1753 | -
LPLIPAL2E140: Lysophospholipase L2 (2-acylglycerophosphoethanolamine, n-C14:0) | 2-Acyl-sn-glycero-3-phosphoethanolamine (n-C14:0) + Water => sn-Glycero-3-phosphoethanolamine + proton + tetradecanoate (n-C14:0) | cytosol | - | 387344.13.peg.1752 and 387344.13.peg.1753 | -
LPLIPAL2E141: Lysophospholipase L2 (2-acylglycerophosphoethanolamine, n-C14:1) | 2-Acyl-sn-glycero-3-phosphoethanolamine (n-C14:1) + Water => sn-Glycero-3-phosphoethanolamine + proton + tetradecenoate (n-C14:1) | cytosol | - | 387344.13.peg.1752 and 387344.13.peg.1753 | -
LPLIPAL2E160: Lysophospholipase L2 (2-acylglycerophosphoethanolamine, n-C16:0) | 2-Acyl-sn-glycero-3-phosphoethanolamine (n-C16:0) + Water => sn-Glycero-3-phosphoethanolamine + proton + Hexadecanoate (n-C16:0) | cytosol | 3.1.1.5 | 387344.13.peg.1752 and 387344.13.peg.1753 | -
LPLIPAL2E161: Lysophospholipase L2 (2-acylglycerophosphoethanolamine, n-C16:1) | 2-Acyl-sn-glycero-3-phosphoethanolamine (n-C16:1) + Water => sn-Glycero-3-phosphoethanolamine + proton + Hexadecenoate (n-C16:1) | cytosol | - | 387344.13.peg.1752 and 387344.13.peg.1753 | -
LPLIPAL2E180: Lysophospholipase L2 (2-acylglycerophosphoethanolamine, n-C18:0) | 2-Acyl-sn-glycero-3-phosphoethanolamine (n-C18:0) + Water => sn-Glycero-3-phosphoethanolamine + proton + octadecanoate (n-C18:0) | cytosol | 3.1.1.5 | 387344.13.peg.1752 and 387344.13.peg.1753 | -
LPLIPAL2E181: Lysophospholipase L2 (2-acylglycerophosphoethanolamine, n-C18:1) | 2-Acyl-sn-glycero-3-phosphoethanolamine (n-C18:1) + Water => sn-Glycero-3-phosphoethanolamine + proton + octadecenoate (n-C18:1) | cytosol | - | 387344.13.peg.1752 and 387344.13.peg.1753 | -
LPLIPAL2G120: Lysophospholipase L2 (2-acylglycerophosphoglycerol, n-C12:0) | 2-Acyl-sn-glycero-3-phosphoglycerol (n-C12:0) + Water => laurate + Glycerophosphoglycerol + proton | cytosol | - | 387344.13.peg.1752 and 387344.13.peg.1753 | -
LPLIPAL2G140: Lysophospholipase L2 (2-acylglycerophosphoglycerol, n-C14:0) | 2-Acyl-sn-glycero-3-phosphoglycerol (n-C14:0) + Water => Glycerophosphoglycerol + proton + tetradecanoate (n-C14:0) | cytosol | - | 387344.13.peg.1752 and 387344.13.peg.1753 | -
LPLIPAL2G141: Lysophospholipase L2 (2-acylglycerophosphoglycerol, n-C14:1) | 2-Acyl-sn-glycero-3-phosphoglycerol (n-C14:1) + Water => Glycerophosphoglycerol + proton + tetradecenoate (n-C14:1) | cytosol | - | 387344.13.peg.1752 and 387344.13.peg.1753 | -
LPLIPAL2G160: Lysophospholipase L2 (2-acylglycerophosphoglycerol, n-C16:0) | 2-Acyl-sn-glycero-3-phosphoglycerol (n-C16:0) + Water => Glycerophosphoglycerol + proton + Hexadecanoate (n-C16:0) | cytosol | - | 387344.13.peg.1752 and 387344.13.peg.1753 | -
LPLIPAL2G161: Lysophospholipase L2 (2-acylglycerophosphoglycerol, n-C16:1) | 2-Acyl-sn-glycero-3-phosphoglycerol (n-C16:1) + Water => Glycerophosphoglycerol + proton + Hexadecenoate (n-C16:1) | cytosol | - | 387344.13.peg.1752 and 387344.13.peg.1753 | -
LPLIPAL2G180: Lysophospholipase L2 (2-acylglycerophosphoglycerol, n-C18:0) | 2-Acyl-sn-glycero-3-phosphoglycerol (n-C18:0) + Water => Glycerophosphoglycerol + proton + octadecanoate (n-C18:0) | cytosol | - | 387344.13.peg.1752 and 387344.13.peg.1753 | -
LPLIPAL2G181: Lysophospholipase L2 (2-acylglycerophosphoglycerol, n-C18:1) | 2-Acyl-sn-glycero-3-phosphoglycerol (n-C18:1) + Water => Glycerophosphoglycerol + proton + octadecenoate (n-C18:1) | cytosol | - | 387344.13.peg.1752 and 387344.13.peg.1753 | -